Organism: Escherichia coli O6:H1 (strain CFT073 / ATCC 700928 / UPEC)
Category: Metabolite Pathway / Metabolic
Propagated by homology from SMP0000984

Description:
Threhalose biosynthesis begins with an Alpha-D-glucose-1-phosphate interacting with an ATP through a glucose-1-phosphate adenylyltransferase resulting in the release of a pyrophosphate and an ADP-glucose. The latter compound interacts in a reversible reaction with an amylose through a glycogen synthase resulting in the release of an ADP and an amylose. Amylose then interacts in a reversible reaction with 1,4-α-glucan branching enzyme resulting in a glycogen Glycogen can also be produced by a reversible reaction with Amylose through a maltodextrin phosphorylase, releasing a phosphate and a glycogen. Glycogen is then transformed into trehalose through a glycogen debranching enzyme. Alpha Alpha Trehalose can be degraded by reacting with with a water molecule through a cytoplasmic trehalase resulting in the release of a Beta-D-glucose and an Alpha-D-glucose.phosphorylated resulting in a Beta-D-glucose 6-phosphate. This compound is phosphorylated and can then join glycolysis Alpha Alpha Trehalose can be degraded in the periplasmic space by reacting with with a water molecule through a periplasmic trehalase resulting in the release of a Beta-D-glucose and an Alpha-D-glucose. The beta-D-glucose can be transported into the cytosol through a PTS permease where it is phosphorylated resulting in a Beta-D-glucose 6-phosphate. This compound can then join glycolysis

References:
PMID 9023215, PMID 9205837, PMID 9278503, PMID 3023349, PMID 8905232, PMID 2457575, PMID 2960675, PMID 8764513

Pathway: Secondary Metabolites: Trehalose Biosynthesis and Metabolism (SMP0443427)